Citric Acid Cycle in an organism or community that the file does not name
Subsystem of lane122s000534_megahit (franciscozorrilla/soil_auxo), a genome-scale metabolic model of an organism or community that the file does not name. It holds 5 reactions and 3 genes.
The model file names no subsystems; reactions are grouped by the subsystem or pathway that their identifiers have in BiGG, VMH, KEGG or MetaCyc, so a group may be only a fragment of its pathway.

1. 2-Oxogluterate dehydrogenase, EC 1.2.1.52, 1.2.4.2, 1.8.1.4, 2.3.1.61
   2-Oxoglutarate + CoA + NAD+ -> CO2 + NADH + Succinyl-CoA  (cytosol)
   Genes: k141_22_flag_1_multi_268_0000_len_317126_267

2. Fumarate reductase, EC 1.3.99.1
   2-Demethylmenaquinol 8 + Fumarate -> 2-Demethylmenaquinone 8 + Succinate  (cytosol)

3. Malate dehydrogenase, EC 1.1.1.299, 1.1.1.37
   L-Malate + NAD+ <-> H+ + NADH + Oxaloacetate  (cytosol)
   Genes: k141_23_flag_1_multi_310_0000_len_322474_274

4. Malate dehydrogenase (ubiquinone 8 as acceptor)
   L-Malate + Ubiquinone-8 -> Oxaloacetate + Ubiquinol-8  (cytosol)
   Genes: k141_25_flag_1_multi_313_9178_len_392467_59

5. Malate dehydrogenase (menaquinone 8 as acceptor)
   L-Malate + Menaquinone 8 -> Menaquinol 8 + Oxaloacetate  (cytosol)
   Genes: k141_25_flag_1_multi_313_9178_len_392467_59

Genes: k141_22_flag_1_multi_268_0000_len_317126_267, k141_23_flag_1_multi_310_0000_len_322474_274, k141_25_flag_1_multi_313_9178_len_392467_59